AGORA2 Propionibacterium avidum 44067: Glycine, serine, alanine, and threonine metabolism
Organism: Propionibacterium avidum 44067
18 reactions and 24 genes.
Reactions are grouped by the subsystem they have in other AGORA2 strains.

1. aspartate kinase, irreversible (ASPKi)
   L-aspartate + ATP => 4-Phospho-L-aspartate + ADP  (cytoplasm)
   Genes: 1170318.3.29.peg

2. aspartate-semialdehyde dehydrogenase (ASAD), EC 1.2.1.11
   L-Aspartate 4-semialdehyde + NADP+ + phosphate <=> 4-Phospho-L-aspartate + H+ + NADPH  (cytoplasm)
   Genes: 1170318.3.1840_2.peg

3. Choline sulfate sulfohydrolase (CHOLSH), EC 3.1.6.6
   Choline sulfate + H2O => Choline + H+ + sulfate  (cytoplasm)
   Genes: g.30858.CDS.2319 or g.30858.CDS.2134

4. choline dehydrogenase (CHOLD), EC 1.1.1.-, 1.1.1.1
   Choline + NAD+ => betaine aldehyde + H+ + NADH  (cytoplasm)
   Genes: g.30858.CDS.374 or g.30858.CDS.37

5. homoserine dehydrogenase (NADH) (HSDx), EC 1.1.1.3
   L-homoserine + NAD+ <=> L-Aspartate 4-semialdehyde + H+ + NADH  (cytoplasm)
   Genes: 1170318.3.961.peg

6. homoserine dehydrogenase (NADPH) (HSDy), EC 1.1.1.3
   L-homoserine + NADP+ <=> L-Aspartate 4-semialdehyde + H+ + NADPH  (cytoplasm)
   Genes: 1170318.3.961.peg

7. homoserine kinase (HSK), EC 2.7.1.39
   ATP + L-homoserine => ADP + H+ + O-phosphonato-L-homoserine(2-)  (cytoplasm)
   Genes: 1170318.3.963_6.peg

8. Threonine Synthase (THRS), EC 4.2.3.1
   H2O + O-phosphonato-L-homoserine(2-) => phosphate + L-threonine  (cytoplasm)
   Genes: 1170318.3.962.peg

9. L-threonine dehydrogenase (THRD), EC 1.1.1.103
   NAD+ + L-threonine => L-2-amino-3-oxobutanoic acid + H+ + NADH  (cytoplasm)
   Genes: 1170318.3.1763.peg

10. glycine C-acetyltransferase (GLYAT), EC 2.3.1.29
   Acetyl-CoA + Glycine <=> L-2-amino-3-oxobutanoic acid + CoA  (cytoplasm)
   Genes: 1170318.3.1762_4.peg

11. L-Threonine Deaminase (THRD_L), EC 4.3.1.19
   L-threonine => 2-Oxobutanoate + Ammonium  (cytoplasm)
   Genes: 1170318.3.1828_3.peg

12. 3-Phospho-D-glycerateNAD+ 2-oxidoreductase (PGCDr), EC 1.1.1.95
   3-Phospho-D-glycerate + NAD+ <=> 3-phosphonatooxypyruvate(3-) + H+ + NADH  (cytoplasm)
   Genes: 1170318.3.2273.peg or 1170318.3.944.peg

13. Phosphoserine Transaminase (PSERT), EC 2.6.1.52
   3-phosphonatooxypyruvate(3-) + L-glutamate => 2-Oxoglutarate + O-Phospho-L-serine  (cytoplasm)
   Genes: 1170318.3.1708_2.peg

14. Phosphoserine Phosphatase (L-Serine) (PSP_L), EC 3.1.3.3
   H2O + O-Phospho-L-serine => phosphate + L-serine  (cytoplasm)
   Genes: 1170318.3.152_4.peg

15. Glycine Hydroxymethyltransferase, Reversible (GHMT2r), EC 2.1.2.1
   L-serine + 5,6,7,8-Tetrahydrofolate <=> Glycine + H2O + 5,10-Methylenetetrahydrofolate  (cytoplasm)
   Genes: 1170318.3.1786.peg

16. glycine-cleavage complex (GCCa), EC 1.4.4.2
   Glycine + H+ + Lipoylprotein => S-Aminomethyldihydrolipoylprotein + CO2  (cytoplasm)
   Genes: g.30858.CDS.1554

17. glycine cleavage complex (GCCb), EC 2.1.2.10
   S-Aminomethyldihydrolipoylprotein + 5,6,7,8-Tetrahydrofolate => Dihydrolipolprotein + 5,10-Methylenetetrahydrofolate + Ammonium  (cytoplasm)
   Genes: (g.30858.CDS.1314 and (g.30858.CDS.1272 or g.30858.CDS.1451)) or g.30858.CDS.740

18. glycine-cleavage complex (GCCc), EC 1.8.1.4
   Dihydrolipolprotein + NAD+ => H+ + Lipoylprotein + NADH  (cytoplasm)
   Genes: g.30858.CDS.932 or g.30858.CDS.426 or ((g.30858.CDS.1451 or g.30858.CDS.1272) and g.30858.CDS.1554) or unknown genes and (g.30858.CDS.1451 or g.30858.CDS.1272))

Genes: 1170318.3.1840_2.peg, 1170318.3.29.peg, g.30858.CDS.374, g.30858.CDS.37, g.30858.CDS.2319, g.30858.CDS.2134, g.30858.CDS.1554, g.30858.CDS.1314, g.30858.CDS.1272, g.30858.CDS.1451, g.30858.CDS.740, g.30858.CDS.932, g.30858.CDS.426, 1170318.3.1786.peg, 1170318.3.1762_4.peg, 1170318.3.961.peg, 1170318.3.963_6.peg, 1170318.3.2273.peg, 1170318.3.944.peg, 1170318.3.1708_2.peg, 1170318.3.152_4.peg, 1170318.3.1763.peg, 1170318.3.1828_3.peg, 1170318.3.962.peg